iNS937 (AdrianoSilva19/Lipid_GEM): Riboflavin metabolism
Organism: an organism or community that the file does not name
10 reactions and 6 genes.

1. alpha-ribazole synthase
   N1-(5-Phospho-alpha-D-ribosyl)-5,6-dimethylbenzimidazole + H2O -> Phosphate + N1-(alpha-D-ribosyl)-5,6-dimethylbenzimidazole  (cytoplasm)

2. dimethylbenzimidazole-riboflavin conversion
   5,6-Dimethylbenzimidazole + H2O + Ammonium + Nicotinate D-ribonucleotide + 3 O2 -> 3 Formate + 5 H+ + Phosphate + Riboflavin  (cytoplasm) Closed in the default model.

3. ATP:riboflavin 5'-phosphotransferase
   ATP + Riboflavin -> ADP + FMN + H+  (cytoplasm)
   Genes: NSV4U012643.m.31358

4. ATP:FMN adenylyltransferase, EC 2.7.7.2
   ATP + FMN + 2 H+ -> FAD + Diphosphate  (cytoplasm)
   Genes: evm.model.NODE_2178_length_28916_cov_33.209885.2 or NSV4U012643.m.31358

5. GTP 7,8-8,9-dihydrolase (diphosphate-forming)
   GTP + 3 H2O -> 2,5-Diamino-6-hydroxy-4-(5'-phosphoribosylamino)-pyrimidine + Formate + 2 H+ + Diphosphate  (H)
   Genes: evm.model.NODE_5457_length_19116_cov_28.227348.6

6. 2,5-Diamino-6-hydroxy-4-(5-phosphoribosylamino)-pyrimidine 2-aminohydrolase
   2,5-Diamino-6-hydroxy-4-(5'-phosphoribosylamino)-pyrimidine + H2O -> 5-Amino-6-(5'-phosphoribosylamino)uracil + Ammonium  (H)
   Genes: evm.model.NODE_2082_length_84249_cov_40.433144.10 Closed in the default model.

7. 5-amino-6-(5-phosphoribitylamino)uracil:NADP+ 1'-oxidoreductase, EC 1.1.1.193
   5-Amino-6-(5'-phosphoribosylamino)uracil + H+ + NADPH -> 5-Amino-6-(5'-phosphoribitylamino)uracil + NADP+  (H)
   Genes: NSV4U006696.m.24630

8. 5-Amino-6-(1-D-ribitylamino)uracil synthase, EC 3.1.3.-, 3.1.3.104
   5-Amino-6-(5'-phosphoribitylamino)uracil + H2O -> 4-(1-D-Ribitylamino)-5-aminouracil + Phosphate  (H)

9. 6,7-Dimethyl-8-(1-D-ribityl)lumazine:6,7-dimethyl-8-(1-D-ribityl) lumazine 2,3-butanediyltransferase, EC 2.5.1.78, 2.5.1.9
   4-(1-D-Ribitylamino)-5-aminouracil + 3,4-dihydroxy-2-butanone 4-phosphate -> 6,7-Dimethyl-8-(1-D-ribityl)lumazine + H+ + 2 H2O + Phosphate  (H)
   Genes: NSV4U005794.m.23470

10. D-ribulose 5-phosphate formate-lyase
   alpha-D-Ribose 5-phosphate -> 3,4-dihydroxy-2-butanone 4-phosphate + Formate + H+  (H)
   Genes: evm.model.NODE_5457_length_19116_cov_28.227348.6

Genes: evm.model.NODE_2178_length_28916_cov_33.209885.2, NSV4U012643.m.31358, NSV4U006696.m.24630, evm.model.NODE_2082_length_84249_cov_40.433144.10, NSV4U005794.m.23470, evm.model.NODE_5457_length_19116_cov_28.227348.6